Alternate Carbon Metabolism in Achromobacter xylosoxidans
Subsystem of Achromobacter xylosoxidans GCA_001299335.1 (cristalzucsd/Achromobacter_xylosoxidans), a genome-scale metabolic model of Achromobacter xylosoxidans. It holds 169 reactions and 151 genes.
The model file names no subsystems; reactions are grouped by the subsystem or pathway that their identifiers have in BiGG, VMH, KEGG or MetaCyc, so a group may be only a fragment of its pathway.

1. Phosphopentomutase (PPM), EC 5.4.2.7, 5.4.2.2
   Alpha-D-Ribose 1-phosphate ⇌ Alpha-D-Ribose 5-phosphate  (cytoplasm)
   Genes: G_CUK03472__46__1 or G_CUJ91348__46__1

2. Ribose 5-phosphate phosphatase (R5PP)
   Alpha-D-Ribose 5-phosphate + H2O → D-Ribose + Phosphate  (cytoplasm)
   Genes: G_CUK16265__46__1

3. Ribokinase (RBK), EC 2.7.1.15
   D-Ribose + ATP → Alpha-D-Ribose 5-phosphate + H+ + ADP  (cytoplasm)
   Genes: G_CUJ81045__46__1

4. Arabinose-5-phosphate isomerase (A5PISO), EC 5.3.1.13
   D-Ribulose 5-phosphate ⇌ D-Arabinose 5-phosphate  (cytoplasm)
   Genes: G_CUK00930__46__1

5. Aldehyde dehydrogenase (acetaldehyde, NADP) (ALDD2y), EC 1.2.1.4, 1.2.1.-, 1.2.1.5
   NADP+ + H2O + Acetaldehyde → Acetate + 2 H+ + NADPH  (cytoplasm)
   Genes: G_CUK17195__46__1 or G_CUJ90793__46__1 or G_CUK20407__46__1 or G_CUK22527__46__1

6. L-rhamnose isomerase (RMI), EC 5.3.1.14
   L-Rhamnose ⇌ L-Rhamnulose  (cytoplasm)

7. Rhamnulokinase (RMK), EC 2.7.1.5
   ATP + L-Rhamnulose → H+ + ADP + L-Rhamnulose 1-phosphate  (cytoplasm)

8. Rhamnulose-1-phosphate aldolase (RMPA), EC 4.1.2.19
   L-Rhamnulose 1-phosphate ⇌ Dihydroxyacetone phosphate + L-Lactaldehyde  (cytoplasm)
   Genes: G_CUK04938__46__1

9. Tagatose-bisphosphate aldolase (TGBPA), EC 4.1.2.40
   D-Tagatose 1,6-biphosphate ⇌ Dihydroxyacetone phosphate + Glyceraldehyde 3-phosphate  (cytoplasm)
   Genes: G_CUJ89352__46__1

10. Glycerol-3-phosphate dehydrogenase (NADP) (G3PD2), EC 1.1.1.94
   Glycerol 3-phosphate + NADP+ ⇌ Dihydroxyacetone phosphate + H+ + NADPH  (cytoplasm)
   Genes: G_CUK00614__46__1

11. Alkaline phosphatase (ALKP), EC 3.1.3.2, 3.1.3.1
   Dihydroxyacetone phosphate + H2O → Phosphate + Dihydroxyacetone  (cytoplasm)
   Genes: G_CUK03130__46__1

12. Dihydroxyacetone phosphotransferase (DHAPT), EC 2.7.1.121
   Phosphoenolpyruvate + Dihydroxyacetone → Dihydroxyacetone phosphate + Pyruvate  (cytoplasm)
   Genes: G_CUJ97146__46__1

13. L-fuculose 1-phosphate aldolase (FCLPA), EC 4.1.2.17
   L-Fuculose 1-phosphate ⇌ Dihydroxyacetone phosphate + L-Lactaldehyde  (cytoplasm)
   Genes: G_CUK00341__46__1

14. Lacaldehyde reductase (S-propane-1,2-diol forming) (LCARS), EC 1.1.1.77
   H+ + L-Lactaldehyde + NADH ⇌ NAD+ + (S)-Propane-1,2-diol  (cytoplasm)
   Genes: G_CUK22527__46__1

15. Lactaldehyde dehydrogenase (LCADi), EC 1.2.1.22
   NAD+ + L-Lactaldehyde + H2O → 2 H+ + L-Lactate + NADH  (cytoplasm)
   Genes: G_CUK18259__46__1 or G_CUK16871__46__1 or G_CUK16871__46__1 or G_CUK16871__46__1 or G_CUJ86239__46__1 or G_CUJ97067__46__1 or G_CUJ92472__46__1 or G_CUK22522__46__1

16. 2-keto-3-deoxy-L-rhamnonate aldolase (LKDRA)
   2-dehydro-3-deoxy-L-rhamnonate ⇌ L-Lactaldehyde + Pyruvate  (cytoplasm)
   Genes: G_CUJ94865__46__1

17. Lacaldehyde reductase (S-propane-1,2-diol forming) (LCARSyi)
   H+ + L-Lactaldehyde + NADPH → NADP+ + (S)-Propane-1,2-diol  (cytoplasm)
   Genes: G_CUJ89154__46__1 or G_CUK20603__46__1

18. Methylisocitrate lyase (MCITL2), EC 4.1.3.30
   Methylisocitrate ⇌ Succinate + Pyruvate  (cytoplasm)
   Genes: G_CUJ85349__46__1 or G_CUJ85349__46__1

19. 2-dehydro-3-deoxy-D-arabinonate Aldolase (2DDARAA)
   2-dehydro-3-deoxy-D-arabinonate ⇌ Pyruvate + Glycolaldehyde  (cytoplasm)
   Genes: G_CUK22729__46__1

20. 2-dehydro-3-deoxy-6-phosphogalactonate aldolase (DDPGALA), EC 4.1.2.21, 4.1.2.55
   2-Dehydro-3-deoxy-D-galactonate 6-phosphate ⇌ Glyceraldehyde 3-phosphate + Pyruvate  (cytoplasm)
   Genes: G_CUJ92545__46__1

21. Glyceraldehyde-3-phosphate phosphatase (GAPP)
   Glyceraldehyde 3-phosphate + H2O → D-Glyceraldehyde + Phosphate  (cytoplasm)
   Genes: G_CUK16265__46__1

22. Alcohol dehydrogenase (glycerol) (ALCD19), EC 1.1.1.72, 1.1.1.21
   D-Glyceraldehyde + H+ + NADH ⇌ NAD+ + Glycerol  (cytoplasm)
   Genes: G_CUJ89154__46__1

23. Glycerol kinase (GLYK), EC 2.7.1.30
   ATP + Glycerol → H+ + Glycerol 3-phosphate + ADP  (cytoplasm)
   Genes: G_CUK23451__46__1 or G_CUJ95747__46__1

24. Glycerol-3-phosphatase (G3PT), EC 3.1.3.2, 3.1.3.21
   Glycerol 3-phosphate + H2O → Phosphate + Glycerol  (cytoplasm)
   Genes: G_CUK03130__46__1

25. Glycerol dehydrogenase (GLYCDx), EC 1.1.1.6
   NAD+ + Glycerol → H+ + Dihydroxyacetone + NADH  (cytoplasm)
   Genes: G_CUK03946__46__1

26. Propanoyl-CoA: succinate CoA-transferase (PPCSCT), EC 2.8.3.1
   Propanoyl-CoA + Succinate → Propionate (n-C3:0) + Succinyl-CoA  (cytoplasm)
   Genes: G_CUJ88564__46__1

27. Acetate-CoA ligase (ADP-forming) (ACCOAL), EC 6.2.1.13
   ATP + Propionate (n-C3:0) + CoA → ADP + Phosphate + Propanoyl-CoA  (cytoplasm)
   Genes: G_CUJ85081__46__1 or G_CUJ85061__46__1

28. Phosphate acetyltransferase (PTA2), EC 2.3.1.8, 2.3.1.222
   Phosphate + Propanoyl-CoA → Propanoyl phosphate + CoA  (cytoplasm)
   Genes: G_CUK15672__46__1 or G_CUJ89603__46__1

29. Propionate kinase (PPAKr), EC 2.7.2.15
   Propanoyl phosphate + ADP ⇌ ATP + Propionate (n-C3:0)  (cytoplasm)
   Genes: G_CUJ89608__46__1

30. Propanoyl-CoA:NADP+ 2-oxidoreductase (PCNO), EC 1.3.1.-, 1.3.1.84
   Propanoyl-CoA + NADP+ ⇌ H+ + NADPH + Propenoyl-CoA  (cytoplasm)
   Genes: G_CUJ89154__46__1

31. 2-methylcitrate synthase (MCITS), EC 2.3.3.5
   Propanoyl-CoA + H2O + Oxaloacetate → H+ + 2-Methylcitrate + CoA  (cytoplasm)
   Genes: G_CUJ85342__46__1

32. 2-methylcitrate dehydratase (MCITD), EC 4.2.1.79
   2-Methylcitrate → Cis-2-Methylaconitate + H2O  (cytoplasm)
   Genes: G_CUJ85334__46__1

33. 2-methylisocitrate dehydratase (MICITDr), EC 4.2.1.99
   Cis-2-Methylaconitate + H2O ⇌ Methylisocitrate  (cytoplasm)
   Genes: G_CUJ85334__46__1 or G_CUJ92007__46__1 or G_CUJ92007__46__1

34. D-mannonate hydrolyase (MNNH), EC 4.2.1.8
   D-Mannonate → 2-Dehydro-3-deoxy-D-gluconate + H2O  (cytoplasm)
   Genes: G_CUK17804__46__1

35. 2-dehydro-3-deoxygluconokinase (DDGLK), EC 2.7.1.45, 2.7.1.178
   2-Dehydro-3-deoxy-D-gluconate + ATP → H+ + ADP + 2-Dehydro-3-deoxy-D-gluconate 6-phosphate  (cytoplasm)
   Genes: G_CUJ81245__46__1

36. Phosphomannomutase (PMANM), EC 5.4.2.8
   D-Mannose 1-phosphate ⇌ D-Mannose 6-phosphate  (cytoplasm)
   Genes: G_CUK03472__46__1 or G_CUJ91348__46__1

37. Mannose-6-phosphate isomerase (MAN6PI), EC 5.3.1.8
   D-Mannose 6-phosphate ⇌ D-Fructose 6-phosphate  (cytoplasm)
   Genes: G_CUJ97306__46__1 or G_CUK03447__46__1

38. Sorbitol-6-phosphate dehydrogenase (SBTPD), EC 1.1.1.140
   NAD+ + D-Sorbitol 6-phosphate ⇌ H+ + D-Fructose 6-phosphate + NADH  (cytoplasm)
   Genes: G_CUK03928__46__1

39. Allulose 6-phosphate epimerase (ALLULPE), EC 5.1.3.-
   Allulose 6-phosphate ⇌ D-Fructose 6-phosphate  (cytoplasm)
   Genes: G_CUK16910__46__1

40. D-fructose 6-phosphate phosphatase (F6PP)
   H2O + D-Fructose 6-phosphate → D-Fructose + Phosphate  (cytoplasm)
   Genes: G_CUK16265__46__1

41. Xylose isomerase (XYLI2), EC 5.3.1.5
   D-Glucose ⇌ D-Fructose  (cytoplasm)

42. Hexokinase (D-fructose:ATP) (HEX7), EC 2.7.1.1, 2.7.1.4
   D-Fructose + ATP → H+ + ADP + D-Fructose 6-phosphate  (cytoplasm)

43. Mannose 6-phosphate phosphatase (MN6PP)
   H2O + D-Mannose 6-phosphate → Phosphate + D-Mannose  (cytoplasm)
   Genes: G_CUK16265__46__1

44. UDPglucose 4-epimerase (UDPG4E), EC 5.1.3.2
   UDPglucose ⇌ UDPgalactose  (cytoplasm)
   Genes: G_CUK03482__46__1 or G_CUJ91269__46__1 or G_CUJ92464__46__1

45. Phosphoglycolate phosphatase (PGLYCP), EC 3.1.3.18
   2-Phosphoglycolate + H2O → Glycolate + Phosphate  (cytoplasm)
   Genes: G_CUK16904__46__1

46. Glycolate oxidase (GLYCTO4)
   Glycolate + 2-Demethylmenaquinone 8 → Glyoxylate + 2-Demethylmenaquinol 8  (cytoplasm)
   Genes: G_CUJ87061__46__1 and G_CUJ87049__46__1 and G_CUJ87055__46__1

47. Glycolate oxidase (GLYCTO2)
   Glycolate + Ubiquinone-8 → Glyoxylate + Ubiquinol-8  (cytoplasm)
   Genes: G_CUJ87061__46__1 and G_CUJ87049__46__1 and G_CUJ87055__46__1

48. Adenosine hydrolase (ADNUC), EC 3.2.2.8, 3.2.2.7, 3.2.2.1
   Adenosine + H2O → D-Ribose + Adenine  (cytoplasm)
   Genes: G_CUJ99793__46__1

49. Phosphoglucomutase (PGMT), EC 5.4.2.2, 5.4.2.8, 5.4.2.5
   D-Glucose 1-phosphate ⇌ D-Glucose 6-phosphate  (cytoplasm)
   Genes: G_CUK03472__46__1 or G_CUJ91348__46__1

50. Fructose-1-phosphate kinase (FRUK), EC 2.7.1.56
   D-Fructose 1-phosphate + ATP → H+ + ADP + D-Fructose 1,6-bisphosphate  (cytoplasm)

51. Trehalose-phosphatase (TRE6PP), EC 3.1.3.12
   H2O + Alpha,alpha'-Trehalose 6-phosphate → Phosphate + Trehalose  (cytoplasm)
   Genes: G_CUJ89608__46__1

52. 2,5-diketo-D-gluconate reductase (DKGLCNR1)
   H+ + 2,5-diketo-D-gluconate + NADPH → 2-Dehydro-L-gulonate + NADP+  (cytoplasm)
   Genes: G_CUJ90142__46__1 or G_CUJ97386__46__1

53. 2-Dehydro-L-gulonate reductase to gluconate (NADPH) (2DGULRGy)
   H+ + 2-Dehydro-L-gulonate + NADPH → D-Gluconate + NADP+  (cytoplasm)
   Genes: G_CUK14577__46__1

54. Gluconokinase (GNK), EC 2.7.1.12
   ATP + D-Gluconate → H+ + ADP + 6-Phospho-D-gluconate  (cytoplasm)

55. Phosphogluconate phosphatase (GNP)
   6-Phospho-D-gluconate + H2O → Phosphate + D-Gluconate  (cytoplasm)
   Genes: G_CUJ89814__46__1

56. 5-keto-D-gluconate 5-reductase (5DKGR)
   NAD+ + D-Gluconate ⇌ H+ + 5-Dehydro-D-gluconate + NADH  (cytoplasm)
   Genes: G_CUK11597__46__1 or G_CUJ83471__46__1

57. 5-dehydro-D-gluconate reductase (5DGLCNR), EC 1.1.1.69
   H+ + 5-Dehydro-D-gluconate + NADPH → D-Gluconate + NADP+  (cytoplasm)
   Genes: G_CUK11597__46__1

58. L-indonate 5-dehydrogenase (NADP) (IDOND2), EC 1.1.1.264
   H+ + 5-Dehydro-D-gluconate + NADPH → L-Idonate + NADP+  (cytoplasm)
   Genes: G_CUK17785__46__1

59. L-idonate 5-dehydrogenase (IDOND), EC 1.1.1.264, 1.1.1.366
   H+ + 5-Dehydro-D-gluconate + NADH ⇌ L-Idonate + NAD+  (cytoplasm)
   Genes: G_CUK17785__46__1

60. 2-Dehydro-L-gulonate reductase to gluconate (NADH) (2DGULRGx)
   H+ + 2-Dehydro-L-gulonate + NADH → NAD+ + D-Gluconate  (cytoplasm)
   Genes: G_CUK14577__46__1

61. 2-dehydro-L-gulonate reductase (NADPH) (2DGULRy)
   H+ + 2-Dehydro-L-gulonate + NADPH → L-Idonate + NADP+  (cytoplasm)
   Genes: G_CUK14577__46__1

62. 2-dehydro-L-gulonate reductase (NADH) (2DGULRx)
   H+ + 2-Dehydro-L-gulonate + NADH → L-Idonate + NAD+  (cytoplasm)
   Genes: G_CUK14577__46__1

63. L-arabinose isomerase (ARAI), EC 5.3.1.4, 5.3.1.5
   L-Arabinose ⇌ L-Ribulose  (cytoplasm)

64. L-ribulokinase (L-ribulose) (RBK_L1), EC 2.7.1.16
   ATP + L-Ribulose → H+ + ADP + L-Ribulose 5-phosphate  (cytoplasm)

65. L-ribulose-phosphate 4-epimerase (RBP4E), EC 5.1.3.4
   L-Ribulose 5-phosphate ⇌ D-Xylulose 5-phosphate  (cytoplasm)
   Genes: G_CUJ98325__46__1

66. L-ascorbate 6-phosphate lactonase (ASCBPL), EC 3.1.1.-
   L-ascorbate-6-phosphate + H2O → 3-keto-L-gulonate-6-phosphate + H+  (cytoplasm)

67. 3-keto-L-gulonate 6-phosphate decarboxylase (KG6PDC), EC 4.1.1.85
   3-keto-L-gulonate-6-phosphate + H+ → L-Xylulose 5-phosphate + CO2  (cytoplasm)

68. L-xylulose 5-phosphate 3-epimerase (X5PL3E), EC 5.-.-.-, 5.1.3.22
   L-Xylulose 5-phosphate → L-Ribulose 5-phosphate  (cytoplasm)

69. 2-hydroxy-6-ketonona-2,4-dienedioic acid hydrolase (HKNDDH), EC 3.7.1.14
   H2O + 2-Hydroxy-6-oxonona-2,4-diene-1,9-dioate → H+ + Succinate + 2-Oxopent-4-enoate  (cytoplasm)
   Genes: G_CUJ99943__46__1

70. 2-oxopent-4-enoate hydratase (OP4ENH), EC 4.2.1.80
   H2O + 2-Oxopent-4-enoate → 4-Hydroxy-2-oxopentanoate  (cytoplasm)
   Genes: G_CUK07116__46__1 or G_CUJ94883__46__1

71. 2-O-alpha-mannosyl-6-phosphate-D-glycerate hydrolase (MANPGH), EC 3.2.1.170
   2(alpha-D-Mannosyl-6-phosphate)-D-glycerate + H2O → (R)-Glycerate + D-Mannose 6-phosphate  (cytoplasm)
   Genes: G_CUJ90949__46__1

72. Tartronate semialdehyde reductase (TRSARr), EC 1.1.1.60
   H+ + 2-Hydroxy-3-oxopropanoate + NADH ⇌ NAD+ + (R)-Glycerate  (cytoplasm)
   Genes: G_CUK12019__46__1

73. N-acetylmannosamine 6-phosphate epimerase (AMANAPEr), EC 5.1.3.9
   N-Acetyl-D-mannosamine 6-phosphate ⇌ N-Acetyl-D-glucosamine 6-phosphate  (cytoplasm)
   Genes: G_CUK17291__46__1

74. N-acetylglucosamine-6-phosphate deacetylase (AGDC), EC 3.5.1.25
   N-Acetyl-D-glucosamine 6-phosphate + H2O → Acetate + D-Glucosamine 6-phosphate  (cytoplasm)

75. Glucosamine-6-phosphate deaminase (G6PDA), EC 3.5.99.6
   H2O + D-Glucosamine 6-phosphate → Ammonium + D-Fructose 6-phosphate  (cytoplasm)

76. Taurine dioxygenase (TAUDO), EC 1.14.11.17
   2-Oxoglutarate + O2 + Taurine → H+ + Sulfite + Aminoacetaldehyde + Succinate + CO2  (cytoplasm)
   Genes: G_CUK22374__46__1

77. Maltodextrin glucosidase (maltotriose) (MLTG1), EC 3.2.1.20
   H2O + Maltotriose → Maltose + D-Glucose  (cytoplasm)
   Genes: G_CUK21148__46__1

78. D-glucose O-acetyltransferase (GLCATr), EC 2.3.1.79
   Acetyl-CoA + D-Glucose ⇌ 6-Acetyl-D-glucose + CoA  (cytoplasm)
   Genes: G_CUK08429__46__1

79. Amylomaltase (maltopentaose) (AMALT3), EC 2.4.1.25
   Maltose + Maltopentaose → D-Glucose + Maltohexaose  (cytoplasm)
   Genes: G_CUK04278__46__1

80. Maltodextrin glucosidase (maltohexaose) (MLTG4), EC 3.2.1.20
   Maltohexaose + H2O → D-Glucose + Maltopentaose  (cytoplasm)
   Genes: G_CUK21148__46__1

81. Maltodextrin glucosidase (maltopentaose) (MLTG3), EC 3.2.1.20, 3.2.1.74
   Maltopentaose + H2O → D-Glucose + Maltotetraose  (cytoplasm)
   Genes: G_CUK21148__46__1

82. Amylomaltase (maltotetraose) (AMALT2), EC 2.4.1.25
   Maltose + Maltotetraose → D-Glucose + Maltopentaose  (cytoplasm)
   Genes: G_CUK04278__46__1

83. Amylomaltase (maltohexaose) (AMALT4), EC 2.4.1.25
   Maltose + Maltohexaose → D-Glucose + Maltoheptaose  (cytoplasm)
   Genes: G_CUK04278__46__1

84. Maltodextrin glucosidase (maltoheptaose) (MLTG5), EC 3.2.1.20
   H2O + Maltoheptaose → D-Glucose + Maltohexaose  (cytoplasm)
   Genes: G_CUK21148__46__1

85. Amylomaltase (maltotriose) (AMALT1), EC 2.4.1.25
   Maltose + Maltotriose → D-Glucose + Maltotetraose  (cytoplasm)
   Genes: G_CUK04278__46__1

86. Maltose O-acetyltransferase (MALTATr), EC 2.3.1.79
   Acetyl-CoA + Maltose ⇌ Acetyl-maltose + CoA  (cytoplasm)
   Genes: G_CUK08429__46__1

87. N-Acetylneuraminate lyase (ACNML), EC 4.1.3.3
   N-Acetylneuraminate → N-Acetyl-D-mannosamine + Pyruvate  (cytoplasm)
   Genes: G_CUK22729__46__1

88. Malate decarboxylating oxidoreductase (decarboxylating) (MALDDH), EC 1.1.1.83
   NAD+ + D-Malate → Pyruvate + NADH + CO2  (cytoplasm)
   Genes: G_CUK23105__46__1

89. UDPgalactose pyrophosphohydrolase (UDPGALPpp), EC 3.6.1.45
   H2O + UDPgalactose → Alpha-D-Galactose 1-phosphate + 2 H+ + UMP  (periplasm)
   Genes: G_CUK10048__46__1

90. UDP-N-acetyl-D-glucosamine pyrophosphohydrolase (periplasm) (UACGAMPpp), EC 3.6.1.45
   H2O + UDP-N-acetyl-D-glucosamine → 2 H+ + N-Acetyl-D-glucosamine 1-phosphate + UMP  (periplasm)
   Genes: G_CUK10048__46__1

91. UDP-N-acetyl-D-galactosamine pyrophosphohydrolase (periplasm) (UACGALPpp), EC 3.6.1.45
   H2O + UDP-N-acetyl-D-galactosamine → 2 H+ + N-Acetyl-D-galactosamine 1-phosphate + UMP  (periplasm)
   Genes: G_CUK10048__46__1

92. UDP-D-glucuronate pyrophosphohydrolase (periplasm) (UGLCURPpp)
   H2O + UDP-D-glucuronate → 2 H+ + D-Glucuronate 1-phosphate + UMP  (periplasm)
   Genes: G_CUK10048__46__1

93. Ribose 1-phosphokinase (R1PK)
   Alpha-D-Ribose 1-phosphate + ATP → H+ + D-Ribose 1,5-bisphosphate + ADP  (cytoplasm)

94. 3-keto-L-gulonate kinase (3KGK), EC 2.7.1.53
   ATP + 3-Dehydro-L-gulonate → 3-keto-L-gulonate-6-phosphate + H+ + ADP  (cytoplasm)
   Genes: G_CUK23451__46__1

95. Allose kinase (ALLK), EC 2.7.1.55
   D-Allose + ATP → H+ + ADP + D-Allose 6-phosphate  (cytoplasm)
   Genes: G_CUK21036__46__1

96. Allose 6-phosphate isomerase (ALLPI), EC 5.3.1.6
   D-Allose 6-phosphate ⇌ Allulose 6-phosphate  (cytoplasm)
   Genes: G_CUJ87589__46__1

97. Methylmalonyl-CoA decarboxylase (MMCD), EC 4.1.1.9, 4.1.1.41
   H+ + (S)-Methylmalonyl-CoA → Propanoyl-CoA + CO2  (cytoplasm)
   Genes: G_CUK18564__46__1

98. Glycerol 2-phosphate phosphatase (periplasmic) (G2PPpp), EC 3.1.3.19
   H2O + Glycerol 2-phosphate → Glycerol + Phosphate  (periplasm)
   Genes: G_CUJ86553__46__1

99. Aldehyde dehydrogenase (propanal, NADP) (ALDD3y)
   NADP+ + H2O + Propanal → 2 H+ + Propionate (n-C3:0) + NADPH  (cytoplasm)
   Genes: G_CUJ90793__46__1 or G_CUK16871__46__1 or G_CUK16871__46__1 or G_CUK16871__46__1 or G_CUJ86239__46__1 or G_CUJ97067__46__1 or G_CUJ98769__46__1 or G_CUJ92472__46__1 or G_CUK22522__46__1

100. 2-Oxobutanoate formate lyase (OBTFL), EC 2.3.1.54
   2-Oxobutanoate + CoA → Propanoyl-CoA + Formate  (cytoplasm)

101. Formyl-CoA Transferase (FORCT), EC 2.8.3.16
   Oxalate + Formyl-CoA(4-) ⇌ Oxalyl-CoA + Formate  (cytoplasm)
   Genes: G_CUK17307__46__1

102. Oxalyl-CoA decarboxylase (OXCDC), EC 4.1.1.8
   H+ + Oxalyl-CoA → Formyl-CoA(4-) + CO2  (cytoplasm)
   Genes: G_CUK21224__46__1

103. 6-phospho-beta-glucosidase (BGLA1)
   6-Phospho-beta-D-glucosyl-(1,4)-D-glucose + H2O → D-Glucose + D-Glucose 6-phosphate  (cytoplasm)

104. D(-)-tartrate dehydratase (DTARTD), EC 4.2.1.81
   D-tartrate → H2O + Oxaloacetate  (cytoplasm)
   Genes: G_CUK20819__46__1

105. L-galactonate oxidoreductase (GALCTLO), EC 1.1.1.
   NAD+ + L-Galactonate → H+ + D-Tagaturonate + NADH  (cytoplasm)
   Genes: G_CUJ89154__46__1 or G_CUK17785__46__1 or G_CUK20603__46__1

106. L-xylulokinase (XYLK2), EC 2.7.1.53
   ATP + L-Xylulose → H+ + L-Xylulose 5-phosphate + ADP  (cytoplasm)
   Genes: G_CUK23451__46__1

107. 3,5-cyclic-nucleotide phosphodiesterase (CDGUNPD)
   Cyclic diguanosine monophosphate + H2O → H+ + 5-Phosphoguanylyl(3->5)guanosine  (cytoplasm)
   Genes: G_CUJ91751__46__1 or G_CUJ98182__46__1 or G_CUJ89889__46__1 or G_CUK23545__46__1

108. Aldehyde dehydrogenase (phenylacetaldehyde, NAD) (ALDD19xr), EC 1.2.1.5, 1.2.1.39
   NAD+ + Phenylacetaldehyde + H2O ⇌ 2 H+ + Phenylacetic acid + NADH  (cytoplasm)
   Genes: G_CUK23126__46__1

109. Phenylacetate-CoA ligase (PACCOAL), EC 6.2.1.30
   Phenylacetic acid + ATP + CoA → Phenylacetyl-CoA + Diphosphate + AMP  (cytoplasm)
   Genes: G_CUJ86264__46__1

110. Ring 1,2-phenylacetyl-CoA epoxidase (NADPH) (PACCOAE)
   H+ + Phenylacetyl-CoA + O2 + NADPH → NADP+ + H2O + Ring 1,2-epoxyphenylacetyl-CoA  (cytoplasm)
   Genes: G_CUJ86207__46__1

111. Ring 1,2-epoxyphenylacetyl-CoA isomerase (oxepin-CoA forming) (REPHACCOAI)
   Ring 1,2-epoxyphenylacetyl-CoA ⇌ 2-oxepin-2(3H)-ylideneacetyl-CoA  (cytoplasm)
   Genes: G_CUJ86246__46__1

112. Oxepin-CoA hydrolase/ 3-oxo-5,6-dehydrosuberyl-CoA semialdehyde dehydrogenase (NADP+) (OXCOAHDH)
   NADP+ + 2 H2O + 2-oxepin-2(3H)-ylideneacetyl-CoA → 2 H+ + 3-oxo-5,6-dehydrosuberyl-CoA + NADPH  (cytoplasm)
   Genes: G_CUK03509__46__1

113. 3-oxo-5,6-dehydrosuberyl-CoA thiolase (OXDHCOAT), EC 2.3.1.223
   3-oxo-5,6-dehydrosuberyl-CoA + CoA → Acetyl-CoA + 2,3-dehydroadipyl-CoA  (cytoplasm)
   Genes: G_CUJ86246__46__1 and G_CUJ95146__46__1

114. 2,3-dehydroadipyl-CoA hydratase (DHACOAH), EC 4.2.1.17
   H2O + 2,3-dehydroadipyl-CoA ⇌ (3S)-3-Hydroxyadipyl-CoA  (cytoplasm)
   Genes: G_CUK17277__46__1 or G_CUK17284__46__1 or G_CUK23858__46__1 or G_CUK20824__46__1 or G_CUJ81030__46__1 or G_CUJ98235__46__1 or G_CUK20268__46__1 or G_CUK23743__46__1 or G_CUJ96057__46__1 or G_CUK03347__46__1 or G_CUK03230__46__1 or G_CUJ89138__46__1

115. 3-hydroxyadipyl-CoA dehydrogenase (NAD+) (HADPCOADH3), EC 1.1.1.35, 1.1.1.157
   NAD+ + (3S)-3-Hydroxyadipyl-CoA ⇌ H+ + 3-Oxoadipyl-CoA + NADH  (cytoplasm)
   Genes: G_CUK03935__46__1 or G_CUJ99884__46__1 or G_CUK17311__46__1 or G_CUJ98151__46__1 or G_CUK03333__46__1 or G_CUK18864__46__1

116. Acetyl-CoA:acetoacetyl-CoA transferase (ACACCT), EC 2.8.3.9, 2.8.3.8
   Acetyl-CoA + Acetoacetate → Acetate + Acetoacetyl-CoA  (cytoplasm)
   Genes: G_CUJ85155__46__1 and G_CUJ85163__46__1

117. Acetyl-CoA:butyrate-CoA transferase (BUTCT), EC 2.8.3.8
   Acetyl-CoA + Butyrate (n-C4:0) → Acetate + Butanoyl-CoA  (cytoplasm)
   Genes: G_CUJ85155__46__1 and G_CUJ85163__46__1

118. Acetyl-CoA:hexanoate-CoA transferase (HXCT), EC 2.8.3.8
   Acetyl-CoA + Hexanoate (n-C6:0) → Acetate + Hexanoyl-CoA (n-C6:0CoA)  (cytoplasm)
   Genes: G_CUJ85155__46__1 and G_CUJ85163__46__1

119. Phenylacetyl-CoA thioesterase (PACOAT)
   Phenylacetyl-CoA + H2O → H+ + Phenylacetic acid + CoA  (cytoplasm)
   Genes: G_CUJ86255__46__1

120. D-xylonate dehydratase (DXYLTD)
   D-Xylonate ⇌ H2O + 2-dehydro-3-deoxy-D-arabinonate  (cytoplasm)
   Genes: G_CUK11962__46__1

121. 1-O-Methyl-Beta-D-glucuronidase (METGLCUR)
   1-O-methyl-Beta-D-glucuronate + H2O → D-Glucuronate + Methanol  (cytoplasm)

122. Glucuronate isomerase (D-glucuronate) (GUI1), EC 5.3.1.12
   D-Glucuronate ⇌ D-Fructuronate  (cytoplasm)

123. Mannonate oxidoreductase (MANAO), EC 1.1.1.57
   NAD+ + D-Mannonate ⇌ H+ + D-Fructuronate + NADH  (cytoplasm)
   Genes: G_CUK17810__46__1 or G_CUJ90868__46__1

124. Myo-Inositol:oxygen oxidoreductase (INOSTO), EC 1.13.99.1
   O2 + Myo-Inositol ⇌ H+ + D-Glucuronate + H2O  (cytoplasm)

125. Glycerol-2-phosphate phosphatase (G2PP), EC 3.1.3.19
   Glycerol 2-phosphate + H2O → Phosphate + Glycerol  (cytoplasm)
   Genes: G_CUK02924__46__1

126. 7-?-hydroxysteroid dehydrogenase (CHOLID)
   NAD+ + Cholate c → H+ + 3?,12?-dihydroxy-7-oxo-5?-cholan-24-oate + NADH  (cytoplasm)
   Genes: G_CUJ99784__46__1

127. Phenylhydantoinase (PHDA)
   Phenylhydantoin + H2O → Phenylureidoacetic acid  (cytoplasm)
   Genes: G_CUJ91954__46__1

128. Chito-oligosaccharide mono-deacetylase (DC6PDA)
   Diacetylchitobiose-6-phosphate + H2O → Acetate + N-monoacetylchitobiose 6'-phosphate  (cytoplasm)
   Genes: G_CUJ85443__46__1

129. NADPH-dependent curcumin reductase (CURR)
   H+ + Curcumin + NADPH → NADP+ + Dihydrocurcumin  (cytoplasm)
   Genes: G_CUK08330__46__1

130. NADPH-dependent dihydrocurcumin reductase (DHCURR)
   H+ + NADPH + Dihydrocurcumin → NADP+ + Tetrahydrocurcumin  (cytoplasm)
   Genes: G_CUK08330__46__1

131. L-rhamnonate dehydratase (RHMND)
   L-rhamnonate ⇌ 2-dehydro-3-deoxy-L-rhamnonate + H2O  (cytoplasm)
   Genes: G_CUK18274__46__1

132. 3-Hydroxypropanal Dehydrogenase (3HPADHi)
   NAD+ + 3-Hydroxypropanal + H2O → 2 H+ + NADH + 3-Hydroxypropanoate  (cytoplasm)
   Genes: G_CUJ97067__46__1

133. 3-Methylbutanoyl-CoA:(acceptor) 2,3-oxidoreductase (MBCOAi), EC 1.3.8.4, 1.3.8.7, 1.3.99.10
   FAD + Isovaleryl-CoA → FADH2 + 3-Methylbut-2-enoyl-CoA  (cytoplasm)
   Genes: G_CUK11133__46__1

134. 2-hydroxy-6-ketononotrienedioate hydrolase (HKNTDH), EC 3.7.1.14
   H2O + 2-hydroxy-6-ketononatrienedioate → H+ + Fumarate + 2-Oxopent-4-enoate  (cytoplasm)

135. 2-hydroxyethyldisulfide reductase (2HESR)
   2 Reduced glutathione + 2-hydroxyethyldisulfide → 2 Mercaptoethanol + Oxidized glutathione  (cytoplasm)
   Genes: G_CUK08145__46__1

136. ?-D-ribose 1-methylphosphonate 5-triphosphate synthase (ARMEPNS)
   Methylphosphonic acid + ATP → ?-D-ribose-1-methylphosphonate-5-triphosphate + Adenine  (cytoplasm)
   Genes: G_CUJ89401__46__1

137. RPnTP hydrolase (RPNTPH)
   ?-D-ribose-1-methylphosphonate-5-triphosphate + H2O → H+ + ?-D-ribose-1-methylphosphonate 5-phosphate + Diphosphate  (cytoplasm)
   Genes: G_CUJ89375__46__1

138. Carbon-phosphorous lyase (CPL)
   ?-D-ribose-1-methylphosphonate 5-phosphate → 5-phospho-?-D-ribose 1,2-cyclic phosphate + Methane  (cytoplasm)
   Genes: G_CUJ89395__46__1

139. 3-phosphohydroxypyruvate phosphatase (HPYRP)
   H2O + 3-Phosphohydroxypyruvate → Phosphate + Hydroxypyruvate  (cytoplasm)
   Genes: G_CUJ86167__46__1

140. Hydroxypyruvate reductase (NADPH) (HPYRRy), EC 1.1.1.79, 1.1.1.81
   H+ + Hydroxypyruvate + NADPH → NADP+ + (R)-Glycerate  (cytoplasm)
   Genes: G_CUK16949__46__1 or G_CUK17529__46__1 or G_CUK17634__46__1 or G_CUK12042__46__1 or G_CUJ97990__46__1 or G_CUK20372__46__1 or G_CUK14577__46__1 or G_CUJ94956__46__1 or G_CUJ94509__46__1

141. Hydroxypyruvate reductase (NADH) (HPYRRx), EC 1.1.1.26, 1.1.1.29, 1.1.1.81
   H+ + Hydroxypyruvate + NADH → NAD+ + (R)-Glycerate  (cytoplasm)
   Genes: G_CUK16949__46__1 or G_CUK17529__46__1 or G_CUK17634__46__1 or G_CUK12042__46__1 or G_CUJ97990__46__1 or G_CUK20372__46__1 or G_CUK14577__46__1 or G_CUJ94956__46__1 or G_CUJ94509__46__1

142. Hydroxypyruvate isomerase (HPYRI), EC 5.3.1.22
   Hydroxypyruvate ⇌ 2-Hydroxy-3-oxopropanoate  (cytoplasm)
   Genes: G_CUK00265__46__1 or G_CUK00265__46__1

143. 2-hydroxycyclohepta-1,4,6-triene-1-carboxyl-CoA thioesterase (2HPTCOAT)
   2-hydroxycyclohepta-1,4,6-triene-1-carboxyl-CoA + H2O → 2-hydroxycyclohepta-1,4,6-triene-1-carboxylate + CoA  (cytoplasm)
   Genes: G_CUJ85276__46__1

144. 3-hydroxycinnamate hydroxylase (3HCINNMH), EC 1.14.13.127
   H+ + O2 + 3-hydroxycinnamic acid + NADH → 2,3-dihydroxicinnamic acid + NAD+ + H2O  (cytoplasm)
   Genes: G_CUK20926__46__1

145. 3-(3-hydroxy-phenyl)propionate hydroxylase (3HPPPNH), EC 1.14.13.127
   H+ + O2 + 3-(3-hydroxy-phenyl)propionate + NADH → 3-(2,3-Dihydroxyphenyl)propanoate + NAD+ + H2O  (cytoplasm)
   Genes: G_CUK20926__46__1

146. 1,3-propanediol dehydrogenase (13PPDH2)
   H+ + 3-Hydroxypropanal + NADPH ⇌ 1,3-Propanediol + NADP+  (cytoplasm)
   Genes: G_CUK03033__46__1 or G_CUK18305__46__1

147. Galactonate dehydratase (GALCTND), EC 4.2.1.140, 4.2.1.6
   D-Galactonate → H2O + 2-Dehydro-3-deoxy-D-galactonate  (cytoplasm)
   Genes: G_CUJ92551__46__1

148. 2-dehydro-3-deoxygalactonokinase (DDGALK), EC 2.7.1.58, 2.7.1.178
   ATP + 2-Dehydro-3-deoxy-D-galactonate → H+ + ADP + 2-Dehydro-3-deoxy-D-galactonate 6-phosphate  (cytoplasm)
   Genes: G_CUJ92539__46__1

149. UDPglucose pyrophosphohydrolase (UDPGPpp), EC 3.6.1.8, 3.6.1.45, 3.6.1.9
   H2O + UDPglucose → 2 H+ + D-Glucose 1-phosphate + UMP  (periplasm)
   Genes: G_CUK07774__46__1

150. 2,5-diketo-D-gluconate reductase (NADH) (DKGLCNR2x)
   H+ + 2,5-diketo-D-gluconate + NADH → NAD+ + 5-Dehydro-D-gluconate  (cytoplasm)
   Genes: G_CUK14577__46__1

151. Galactarate dehydratase (GALCTD), EC 4.2.1.42
   D-Galactarate → 5-Dehydro-4-deoxy-D-glucarate + H2O  (cytoplasm)
   Genes: G_CUK06677__46__1

152. 5-dehydro-4-deoxyglucarate aldolase (GLCRAL), EC 4.1.2.20
   5-Dehydro-4-deoxy-D-glucarate → 2-Hydroxy-3-oxopropanoate + Pyruvate  (cytoplasm)
   Genes: G_CUJ95006__46__1

153. 2,5-diketo-D-gluconate reductase (NADPH) (DKGLCNR2y), EC 1.1.1.215
   H+ + 2,5-diketo-D-gluconate + NADPH → NADP+ + 5-Dehydro-D-gluconate  (cytoplasm)
   Genes: G_CUK14577__46__1

154. Galactitol-1-phosphate dehydrogenase (GLTPD), EC 1.1.1.251
   NAD+ + Galactitol 1-phosphate ⇌ H+ + D-Tagatose 6-phosphate + NADH  (cytoplasm)
   Genes: G_CUK17785__46__1

155. Altronate hydrolase (ALTRH), EC 4.2.1.7
   D-Altronate → 2-Dehydro-3-deoxy-D-gluconate + H2O  (cytoplasm)
   Genes: G_CUK06677__46__1

156. 2 deoxyglucose 6 phosphatase (2DOXG6PP), EC 3.1.3.68
   2 Deoxy D glucose 6 phosphate + H2O → Phosphate + 2 Deoxy D glucose  (cytoplasm)
   Genes: G_CUK16265__46__1

157. Erythrose-4-phosphate phosphatase (E4PP)
   D-Erythrose 4-phosphate + H2O → Phosphate + D-erythrose  (cytoplasm)
   Genes: G_CUK16265__46__1

158. Ribulose-5-Phosphate Phosphatase (RU5PP)
   D-Ribulose 5-phosphate + H2O → D-Ribulose + Phosphate  (cytoplasm)
   Genes: G_CUK16265__46__1

159. D-fructose 1-phosphate phosphatase (F1PP)
   D-Fructose 1-phosphate + H2O → D-Fructose + Phosphate  (cytoplasm)
   Genes: G_CUK16265__46__1

160. 3-sulfolactaldehyde reductase (3SLAR)
   Sulpholactaldehyde + H+ + NADH → NAD+ + 2,3-Dihydroxypropane-1-sulfonate  (cytoplasm)
   Genes: G_CUK07986__46__1

161. Phenylpropanoate Dioxygenase (PPPNDO), EC 1.14.12.19
   H+ + O2 + Phenylpropanoate + NADH → NAD+ + Cis-3-(3-carboxyethyl)-3,5-cyclohexadiene-1,2-diol  (cytoplasm)
   Genes: G_CUJ81208__46__1 and G_CUK23846__46__1 and G_CUK07131__46__1

162. 2,3-dihydroxyphenylpropionate dehydrogenase (DHPPD), EC 1.3.1.87
   NAD+ + Cis-3-(3-carboxyethyl)-3,5-cyclohexadiene-1,2-diol → H+ + 3-(2,3-Dihydroxyphenyl)propanoate + NADH  (cytoplasm)
   Genes: G_CUJ99784__46__1

163. Cinnamate dioxygenase (CINNDO), EC 1.14.12.19
   H+ + O2 + Trans-Cinnamate + NADH → NAD+ + Cis-3-(3-carboxyethenyl)-3,5-cyclohexadiene-1,2-diol  (cytoplasm)
   Genes: G_CUJ81208__46__1 and G_CUK23846__46__1 and G_CUK07131__46__1

164. 2,3-dihydroxycinnamate dehydrogenase (DHCIND), EC 1.3.1.87
   NAD+ + Cis-3-(3-carboxyethenyl)-3,5-cyclohexadiene-1,2-diol → H+ + 2,3-dihydroxicinnamic acid + NADH  (cytoplasm)
   Genes: G_CUJ99784__46__1

165. Hydroxyphenylacetyl-CoA thioesterase (HPACOAT)
   3,4-dihydroxyphenylacetyl-CoA + H2O → H+ + 3-4-Dihydroxyphenylacetate + CoA  (cytoplasm)
   Genes: G_CUJ86255__46__1

166. Gamma-glutamyl-gamma-aminobutyric acid hydrolase (GGGABAH), EC 3.5.1.94
   Gamma-glutamyl-gamma aminobutyric acid + H2O → L-Glutamate + 4-Aminobutanoate  (cytoplasm)

167. Gamma glutamyl putrescine synthase (GGPTRCS), EC 6.3.1.11
   ATP + L-Glutamate + Putrescine → H+ + ADP + Phosphate + Gamma-glutamyl-putrescine  (cytoplasm)
   Genes: G_CUK22518__46__1

168. Gamma glutamyl putrescine oxidase (GGPTRCO)
   O2 + Gamma-glutamyl-putrescine + H2O → Ammonium + Hydrogen peroxide + Gamma-glutamyl-gamma-butyraldehyde  (cytoplasm)
   Genes: G_CUK18239__46__1

169. Gamma-glutamyl-gamma aminobutyric acid dehydrogenase (GGGABADr), EC 1.2.1.-
   NADP+ + H2O + Gamma-glutamyl-gamma-butyraldehyde ⇌ Gamma-glutamyl-gamma aminobutyric acid + 2 H+ + NADPH  (cytoplasm)
   Genes: G_CUK18259__46__1 or G_CUK16871__46__1 or G_CUK16871__46__1 or G_CUK16871__46__1 or G_CUJ86239__46__1 or G_CUJ97067__46__1 or G_CUJ92472__46__1 or G_CUK22522__46__1

Genes: G_CUJ97306__46__1, G_CUK03447__46__1, G_CUJ81045__46__1, G_CUK23451__46__1, G_CUJ95747__46__1, G_CUK03472__46__1, G_CUJ91348__46__1, G_CUK00930__46__1, G_CUK17195__46__1, G_CUJ90793__46__1, G_CUK20407__46__1, G_CUK22527__46__1, G_CUJ95006__46__1, G_CUK17804__46__1, G_CUJ81245__46__1, G_CUK03482__46__1, G_CUJ91269__46__1, G_CUJ92464__46__1, G_CUJ99784__46__1, G_CUJ89154__46__1, G_CUK03928__46__1, G_CUJ85155__46__1, G_CUJ85163__46__1, G_CUJ89352__46__1, G_CUK16904__46__1, G_CUJ99793__46__1, G_CUK16949__46__1, G_CUK17529__46__1, G_CUK17634__46__1, G_CUK12042__46__1, G_CUJ97990__46__1, G_CUK20372__46__1, G_CUK14577__46__1, G_CUJ94956__46__1, G_CUJ94509__46__1, G_CUJ89608__46__1, G_CUK21148__46__1, G_CUJ90142__46__1, G_CUJ97386__46__1, G_CUK00614__46__1, G_CUJ85081__46__1, G_CUJ85061__46__1, G_CUK07116__46__1, G_CUJ94883__46__1, G_CUJ85349__46__1, G_CUJ99943__46__1, G_CUK15672__46__1, G_CUJ89603__46__1, G_CUJ90949__46__1, G_CUK17291__46__1, G_CUK22374__46__1, G_CUK22729__46__1, G_CUK18259__46__1, G_CUK16871__46__1, G_CUJ86239__46__1, G_CUJ97067__46__1, G_CUJ92472__46__1, G_CUK22522__46__1, G_CUJ86264__46__1, G_CUK23105__46__1, G_CUK12019__46__1, G_CUK03130__46__1, G_CUK10048__46__1, G_CUJ87589__46__1, G_CUK21036__46__1, G_CUK16910__46__1, G_CUK18564__46__1, G_CUJ85334__46__1, G_CUJ86553__46__1, G_CUJ98769__46__1, G_CUK18239__46__1, G_CUJ92007__46__1, G_CUK20819__46__1, G_CUK17785__46__1, G_CUK20603__46__1, G_CUJ91751__46__1, G_CUJ98182__46__1, G_CUJ89889__46__1, G_CUK23545__46__1, G_CUJ86246__46__1, G_CUK03509__46__1, G_CUK17277__46__1, G_CUK17284__46__1, G_CUK23858__46__1, G_CUK20824__46__1, G_CUJ81030__46__1, G_CUJ98235__46__1, G_CUK20268__46__1, G_CUK23743__46__1, G_CUJ96057__46__1, G_CUK03347__46__1, G_CUK03230__46__1, G_CUJ89138__46__1, G_CUK23126__46__1, G_CUK11962__46__1, G_CUJ89814__46__1, G_CUK02924__46__1, G_CUJ91954__46__1, G_CUJ85443__46__1, G_CUK11597__46__1, G_CUK08330__46__1, G_CUJ94865__46__1, G_CUJ83471__46__1, G_CUJ89395__46__1, G_CUK18274__46__1, G_CUJ89375__46__1, G_CUJ86207__46__1, G_CUJ95146__46__1, G_CUK03935__46__1, G_CUJ99884__46__1, G_CUK17311__46__1, G_CUJ98151__46__1, G_CUK03333__46__1, G_CUK18864__46__1, G_CUK11133__46__1, G_CUK17307__46__1, G_CUJ85342__46__1, G_CUK08145__46__1, G_CUJ87061__46__1, G_CUJ87049__46__1, G_CUJ87055__46__1, G_CUJ89401__46__1, G_CUJ86167__46__1, G_CUJ85276__46__1, G_CUK22518__46__1, G_CUK00265__46__1, G_CUK20926__46__1, G_CUK00341__46__1, G_CUK03033__46__1, G_CUK18305__46__1, G_CUJ92551__46__1, G_CUK07774__46__1, G_CUJ92539__46__1, G_CUJ92545__46__1, G_CUK17810__46__1, G_CUJ90868__46__1, G_CUK04278__46__1, G_CUK08429__46__1, G_CUK06677__46__1, G_CUJ88564__46__1, G_CUK16265__46__1, G_CUK04938__46__1, G_CUK03946__46__1, G_CUJ97146__46__1, G_CUK07986__46__1, G_CUK21224__46__1, G_CUJ81208__46__1, G_CUK23846__46__1, G_CUK07131__46__1, G_CUJ86255__46__1, G_CUJ98325__46__1